# Metabolic pathways - Rhodopirellula sp. P2 (part 4 of 6)
KEGG pathway rhoi01100
Organism: Rhodopirellula sp. P2 (Prokaryotes > Bacteria > Planctomycetota > Rhodopirellula)
The steps and any description are KEGG's general ones. This genome's genes are matched to them by orthology.
Only part of this genome's gene assignments is listed here.

## Polyamine biosynthesis, arginine => agmatine => putrescine => spermidine (module M00133, partly present)
(4) S-Adenosylmethioninamine + Putrescine <=> Spermidine. S-Adenosylmethioninamine + Putrescine <=> 5'-Methylthioadenosine + Spermidine (R01920, EC 2.5.1.16). Catalysed by spermidine synthase: PSR62_19345.

## C1-unit interconversion, prokaryotes (module M00140, partly present)
(1) Tetrahydrofolate <=> 5,10-Methylenetetrahydrofolate. Reaction R00945 (PSR62_11375), as in step 1 of module M00346.
(2) 5,10-Methylenetetrahydrofolate <=> 5,10-Methenyltetrahydrofolate. 5,10-Methylenetetrahydrofolate + NADP+ <=> 5,10-Methenyltetrahydrofolate + NADPH (R01220, EC 1.5.1.5). Catalysed by methylenetetrahydrofolate/methylenetetrahydromethanopterin dehydrogenase (NADP+): PSR62_03095; methylenetetrahydrofolate dehydrogenase (NADP+) / methenyltetrahydrofolate cyclohydrolase: folD (PSR62_08630).
(3) 5,10-Methenyltetrahydrofolate <=> 10-Formyltetrahydrofolate. 5,10-Methenyltetrahydrofolate + H2O <=> 10-Formyltetrahydrofolate + H+ (R01655, EC 3.5.4.9). Catalysed by methylenetetrahydrofolate dehydrogenase (NADP+) / methenyltetrahydrofolate cyclohydrolase: folD.
(4) 10-Formyltetrahydrofolate <=> Tetrahydrofolate. Reaction R00943.

## Isoleucine biosynthesis, pyruvate => 2-oxobutanoate (module M00535, partly present)
(1) Pyruvate <=> (R)-2-Methylmalate. Reaction R07399.
(2) (R)-2-Methylmalate <=> 2-Methylmaleate. (R)-2-Methylmalate <=> 2-Methylmaleate + H2O (R03896, EC 4.2.1.35). Catalysed by 3-isopropylmalate/(R)-2-methylmalate dehydratase large subunit: leuC; 3-isopropylmalate/(R)-2-methylmalate dehydratase small subunit: leuD.
(3) 2-Methylmaleate <=> D-erythro-3-Methylmalate. 2-Methylmaleate + H2O <=> D-erythro-3-Methylmalate (R03898, EC 4.2.1.35). Catalysed by 3-isopropylmalate/(R)-2-methylmalate dehydratase large subunit: leuC; 3-isopropylmalate/(R)-2-methylmalate dehydratase small subunit: leuD.
(4) D-erythro-3-Methylmalate <=> 2-Oxobutanoate. 2-Oxobutanoate + CO2 + NADH + H+ <=> D-erythro-3-Methylmalate + NAD+ (R00994, EC 1.1.1.85). Catalysed by 3-isopropylmalate dehydrogenase: PSR62_16545, leuB.

## Galactose degradation, Leloir pathway, galactose => alpha-D-glucose-1P (module M00632, partly present)
(1) D-Galactose <=> alpha-D-Galactose (R10619, EC 5.1.3.3). Catalysed by aldose 1-epimerase: PSR62_10525, PSR62_20895.
(2) alpha-D-Galactose <=> alpha-D-Galactose 1-phosphate. Reaction R01092.
(3) alpha-D-Galactose 1-phosphate + UDP-glucose <=> UDP-alpha-D-galactose + D-Glucose 1-phosphate. UDP-glucose + alpha-D-Galactose 1-phosphate <=> D-Glucose 1-phosphate + UDP-alpha-D-galactose (R00955, EC 2.7.7.12). Catalysed by UDPglucose--hexose-1-phosphate uridylyltransferase: PSR62_10285.
(4) UDP-alpha-D-galactose <=> UDP-glucose. UDP-glucose <=> UDP-alpha-D-galactose (R00291, EC 5.1.3.2). Catalysed by UDP-glucose 4-epimerase: galE (PSR62_11215).

## Dissimilatory nitrate reduction, nitrate => ammonia (module M00530, partly present)
(1) Nitrate <=> Nitrite. Nitrite + Acceptor + H2O <=> Nitrate + Reduced acceptor (R00798, EC 1.7.99.-). Catalysed by nitrate reductase (cytochrome): PSR62_00800. Alternatively: 2 Ferrocytochrome + Nitrate <=> 2 Ferricytochrome + Nitrite + H2O (R03071, EC 1.9.6.1). Catalysed by nitrate reductase (cytochrome): PSR62_00800.
(2) Nitrite <=> Ammonia. Ammonia + 2 H2O + 6 Ferricytochrome c <=> Nitrite + 6 Ferrocytochrome c + 6 H+ (R05712, EC 1.7.2.2). Catalysed by nitrite reductase (cytochrome c-552): PSR62_01265; cytochrome c nitrite reductase small subunit: nrfH (PSR62_01260).

## Lipoic acid biosynthesis, plants and bacteria, octanoyl-ACP => dihydrolipoyl-E2/H (module M00881, partly present)
(1) Octanoyl-[acp] <=> [Lipoyl-carrier protein E2]-N6-octanoyl-L-lysine. Reaction R12427.
(2) [Lipoyl-carrier protein E2]-N6-octanoyl-L-lysine <=> Enzyme N6-(dihydrolipoyl)lysine. [Lipoyl-carrier protein E2]-N6-octanoyl-L-lysine + [Fe-S] cluster scaffold protein carrying a [4Fe-4S]2+ cluster + 2 S-Adenosyl-L-methionine + 2 Reduced [2Fe-2S] ferredoxin + 8 H+ <=> Enzyme N6-(dihydrolipoyl)lysine + [Fe-S] cluster scaffold protein + 2 Hydrogen sulfide + 4 Fe2+ + 2 L-Methionine + 2 5'-Deoxyadenosine + 2 Oxidized [2Fe-2S] ferredoxin (R12423, EC 2.8.1.8). Catalysed by lipoyl synthase: lipA (PSR62_14080).
(3) From the substrate of step 1: Octanoyl-[acp] <=> [Glycine cleavage system H]-N6-octanoyl-L-lysine. Octanoyl-[acp] + Glycine cleavage system H <=> [Glycine cleavage system H]-N6-octanoyl-L-lysine + Acyl-carrier protein (R12428, EC 2.3.1.181). Catalysed by lipoyl(octanoyl) transferase: PSR62_08435.
(4) [Glycine cleavage system H]-N6-octanoyl-L-lysine <=> Dihydrolipoylprotein. [Glycine cleavage system H]-N6-octanoyl-L-lysine + [Fe-S] cluster scaffold protein carrying a [4Fe-4S]2+ cluster + 2 S-Adenosyl-L-methionine + 2 Reduced [2Fe-2S] ferredoxin + 8 H+ <=> Dihydrolipoylprotein + [Fe-S] cluster scaffold protein + 2 Hydrogen sulfide + 4 Fe2+ + 2 L-Methionine + 2 5'-Deoxyadenosine + 2 Oxidized [2Fe-2S] ferredoxin (R12424, EC 2.8.1.8). Catalysed by lipoyl synthase: lipA.

## Hydroxyproline degradation, trans-4-hydroxy-L-proline => 2-oxoglutarate (module M00948, partly present)
(1) Hydroxyproline <=> cis-4-Hydroxy-D-proline (R03296, EC 5.1.1.8). Catalysed by 4-hydroxyproline epimerase: PSR62_19425.
(2) cis-4-Hydroxy-D-proline <=> 1-Pyrroline-4-hydroxy-2-carboxylate. Reaction R11428.
(3) 1-Pyrroline-4-hydroxy-2-carboxylate <=> 2,5-Dioxopentanoate. 1-Pyrroline-4-hydroxy-2-carboxylate + H2O <=> 2,5-Dioxopentanoate + Ammonia (R02280, EC 3.5.4.22). Catalysed by 1-pyrroline-4-hydroxy-2-carboxylate deaminase: PSR62_13450.
(4) 2,5-Dioxopentanoate <=> 2-Oxoglutarate. 2,5-Dioxopentanoate + NADP+ + H2O <=> 2-Oxoglutarate + NADPH + H+ (R00264, EC 1.2.1.26, 1.2.1.3). Catalysed by aldehyde dehydrogenase (NAD+): PSR62_03360, PSR62_22180; 2,5-dioxopentanoate dehydrogenase: PSR62_05780, PSR62_19700.

## Guanine ribonucleotide degradation, GMP => Urate (module M00959, partly present)
(1) GMP <=> Guanosine. GMP + H2O <=> Guanosine + Orthophosphate (R01227, EC 3.1.3.5). Catalysed by 5'-nucleotidase: PSR62_05265; 5'/3'-nucleotidase: surE (PSR62_03170), surE (PSR62_03855).
(2) Guanosine <=> Guanine. Guanosine + Orthophosphate <=> Guanine + alpha-D-Ribose 1-phosphate (R02147, EC 2.4.2.1). Catalysed by purine-nucleoside phosphorylase: PSR62_10390, PSR62_13130; purine/pyrimidine-nucleoside phosphorylase: PSR62_14280.
(3) Guanine <=> Xanthine. Guanine + H2O <=> Xanthine + Ammonia (R01676, EC 3.5.4.3). Catalysed by guanine deaminase: PSR62_15365.
(4) Xanthine <=> Urate. Reaction R02103 or R02107.

## Methanofuran biosynthesis (module M00935, partly present)
(1) D-Glyceraldehyde 3-phosphate <=> (5-Formylfuran-3-yl)methyl phosphate. (5-Formylfuran-3-yl)methyl phosphate + Orthophosphate + 2 H2O <=> 2 D-Glyceraldehyde 3-phosphate (R10935, EC 4.2.3.153). Catalysed by (5-formylfuran-3-yl)methyl phosphate synthase: PSR62_12520.
(2) (5-Formylfuran-3-yl)methyl phosphate <=> [5-(Aminomethyl)furan-3-yl]methyl phosphate. Reaction R11038.
(3) [5-(Aminomethyl)furan-3-yl]methyl phosphate <=> [5-(Aminomethyl)furan-3-yl]methyl diphosphate. Reaction R11039.
(4) New starting compound: L-Tyrosine <=> Tyramine. Reaction R00736.
(5) Tyramine <=> gamma-Glutamyltyramine. ATP + Tyramine + L-Glutamate <=> ADP + Orthophosphate + gamma-Glutamyltyramine (R10902, EC 6.3.4.24). Catalysed by tyramine---L-glutamate ligase: PSR62_25245.
(6) [5-(Aminomethyl)furan-3-yl]methyl diphosphate + gamma-Glutamyltyramine <=> (4-{4-[2-(gamma-L-Glutamylamino)ethyl]phenoxymethyl}furan-2-yl)methanamine. [5-(Aminomethyl)furan-3-yl]methyl diphosphate + gamma-Glutamyltyramine <=> (4-{4-[2-(gamma-L-Glutamylamino)ethyl]phenoxymethyl}furan-2-yl)methanamine + Diphosphate (R11040, EC 2.5.1.131). Catalysed by (4-(4-[2-(gamma-L-glutamylamino)ethyl]phenoxymethyl)furan-2-yl)methanamine synthase: PSR62_11395.

## Thiamine salvage pathway, HMP/HET => TMP (module M00899, partly present)
(1) 5-(2-Hydroxyethyl)-4-methylthiazole <=> 4-Methyl-5-(2-phosphooxyethyl)thiazole. Reaction R04448.
(2) New starting compound: 4-Amino-5-hydroxymethyl-2-methylpyrimidine <=> 4-Amino-2-methyl-5-(phosphooxymethyl)pyrimidine. ATP + 4-Amino-5-hydroxymethyl-2-methylpyrimidine <=> ADP + 4-Amino-2-methyl-5-(phosphooxymethyl)pyrimidine (R03471, EC 2.7.1.49). Catalysed by hydroxymethylpyrimidine/phosphomethylpyrimidine kinase: thiD.
(3) 4-Amino-2-methyl-5-(phosphooxymethyl)pyrimidine <=> 4-Amino-5-hydroxymethyl-2-methylpyrimidine diphosphate. Reaction R04509 (thiD), as in step 7 of module M00895.
(4) 4-Amino-5-hydroxymethyl-2-methylpyrimidine diphosphate + 4-Methyl-5-(2-phosphooxyethyl)thiazole <=> Thiamin monophosphate. 4-Amino-5-hydroxymethyl-2-methylpyrimidine diphosphate + 4-Methyl-5-(2-phosphooxyethyl)thiazole <=> Diphosphate + Thiamin monophosphate (R03223, EC 2.5.1.3). Catalysed by thiamine-phosphate pyrophosphorylase: PSR62_11105.

## UDP-ManNAc3NAcA biosynthesis, UDP-GlcNAc => UDP-ManNAc3NAcA (module M01035, partly present)
(1) UDP-N-acetyl-alpha-D-glucosamine <=> UDP-N-acetyl-2-amino-2-deoxy-D-glucuronate. UDP-N-acetyl-alpha-D-glucosamine + 2 NAD+ + H2O <=> UDP-N-acetyl-2-amino-2-deoxy-D-glucuronate + 2 NADH + 2 H+ (R00421, EC 1.1.1.136). Catalysed by UDP-N-acetyl-D-glucosamine dehydrogenase: PSR62_18605.
(2) UDP-N-acetyl-2-amino-2-deoxy-D-glucuronate <=> UDP-2-acetamido-2-deoxy-alpha-D-ribo-hex-3-uluronate. UDP-N-acetyl-2-amino-2-deoxy-D-glucuronate + NAD+ <=> UDP-2-acetamido-2-deoxy-alpha-D-ribo-hex-3-uluronate + NADH + H+ (R10140, EC 1.1.1.335). Catalysed by UDP-N-acetyl-2-amino-2-deoxyglucuronate dehydrogenase: PSR62_11410.
(3) UDP-2-acetamido-2-deoxy-alpha-D-ribo-hex-3-uluronate <=> UDP-2-acetamido-3-amino-2,3-dideoxy-alpha-D-glucuronate. UDP-2-acetamido-2-deoxy-alpha-D-ribo-hex-3-uluronate + L-Glutamate <=> UDP-2-acetamido-3-amino-2,3-dideoxy-alpha-D-glucuronate + 2-Oxoglutarate (R10141, EC 2.6.1.98). Catalysed by UDP-2-acetamido-2-deoxy-ribo-hexuluronate aminotransferase: PSR62_18620.
(4) UDP-2-acetamido-3-amino-2,3-dideoxy-alpha-D-glucuronate <=> UDP-2,3-diacetamido-2,3-dideoxy-alpha-D-glucuronate. Reaction R10100.
(5) UDP-2,3-diacetamido-2,3-dideoxy-alpha-D-glucuronate <=> UDP-2,3-diacetamido-2,3-dideoxy-alpha-D-mannuronate. Reaction R09600.

## Methionine degradation (module M00035, partly present)
(1) L-Methionine <=> S-Adenosyl-L-methionine. Orthophosphate + Diphosphate + S-Adenosyl-L-methionine <=> ATP + L-Methionine + H2O (R00177, EC 2.5.1.6). Catalysed by S-adenosylmethionine synthetase: metK (PSR62_13115).
(2) S-Adenosyl-L-methionine <=> S-Adenosyl-L-homocysteine. Reaction R04858.
(3) S-Adenosyl-L-homocysteine <=> L-Homocysteine. S-Adenosyl-L-homocysteine + H2O <=> Adenosine + L-Homocysteine (R00192, EC 3.13.2.1). Catalysed by adenosylhomocysteinase: ahcY (PSR62_11185).
(4) L-Serine + L-Homocysteine <=> L-Cystathionine. Reaction R01290.

## Glycogen degradation, glycogen => glucose-6P (module M00855, partly present)
(1) Starch <=> D-Glucose 1-phosphate. Starch + Orthophosphate <=> Amylose + D-Glucose 1-phosphate (R02111, EC 2.4.1.1). Catalysed by glycogen phosphorylase: PSR62_06920, glgP (PSR62_08400); 4-alpha-glucanotransferase: malQ (PSR62_17230); 4-alpha-glucanotransferase: PSR62_19275.
(2) D-Glucose 1-phosphate <=> D-Glucose 6-phosphate (R08639, EC 5.4.2.2). Catalysed by phosphoglucomutase: PSR62_11690.

## Pyrrolnitrin biosynthesis, tryptophan => pyrrolnitrin (module M00790, partly present)
(1) L-Tryptophan <=> 7-Chloro-L-tryptophan. L-Tryptophan + FADH2 + Cl- + Oxygen + H+ <=> 7-Chloro-L-tryptophan + FAD + 2 H2O (R09570, EC 1.14.19.9). Catalysed by tryptophan 7-halogenase: PSR62_00885.
(2) 7-Chloro-L-tryptophan <=> Monodechloroaminopyrrolnitrin. Reaction R11105.
(3) Monodechloroaminopyrrolnitrin <=> Aminopyrrolnitrin. Monodechloroaminopyrrolnitrin + FADH2 + Cl- + Oxygen + H+ <=> Aminopyrrolnitrin + FAD + 2 H2O (R11106, EC 1.14.19.-). Catalysed by tetracycline 7-halogenase / FADH2 O2-dependent halogenase: PSR62_20040.
(4) Aminopyrrolnitrin <=> Pyrrolnitrin. Reaction R11107.

## UDP-GlcNAc biosynthesis, eukaryotes, Fru-6P => UDP-GlcNAc (module M00892, partly present)
(1) D-Fructose 6-phosphate <=> D-Glucosamine 6-phosphate. L-Glutamine + D-Fructose 6-phosphate <=> L-Glutamate + D-Glucosamine 6-phosphate (R00768, EC 2.6.1.16). Catalysed by glutamine---fructose-6-phosphate transaminase (isomerizing): glmS (PSR62_23795).
(2) D-Glucosamine 6-phosphate <=> N-Acetyl-D-glucosamine 6-phosphate. Reaction R02058.
(3) N-Acetyl-D-glucosamine 6-phosphate <=> N-Acetyl-alpha-D-glucosamine 1-phosphate. Reaction R08193.
(4) N-Acetyl-alpha-D-glucosamine 1-phosphate <=> UDP-N-acetyl-alpha-D-glucosamine. UTP + N-Acetyl-alpha-D-glucosamine 1-phosphate <=> Diphosphate + UDP-N-acetyl-alpha-D-glucosamine (R00416, EC 2.7.7.23). Catalysed by UDP-N-acetylglucosamine/UDP-N-acetylgalactosamine diphosphorylase: PSR62_09620; UDP-N-acetylglucosamine pyrophosphorylase: PSR62_09885.

## Further reactions
  Crotonoyl-CoA <=> (S)-3-Hydroxybutanoyl-CoA. (S)-3-Hydroxybutanoyl-CoA <=> Crotonoyl-CoA + H2O (R03026, EC 4.2.1.17). Catalysed by enoyl-CoA hydratase / 3-hydroxyacyl-CoA dehydrogenase: PSR62_21085.
  (S)-3-Hydroxybutanoyl-CoA <=> Acetoacetyl-CoA. (S)-3-Hydroxybutanoyl-CoA + NAD+ <=> Acetoacetyl-CoA + NADH + H+ (R01975, EC 1.1.1.35). Catalysed by enoyl-CoA hydratase / 3-hydroxyacyl-CoA dehydrogenase: PSR62_21085.
  (S)-Methylmalonyl-CoA <=> (R)-Methylmalonyl-CoA. (R)-Methylmalonyl-CoA <=> (S)-Methylmalonyl-CoA (R02765, EC 5.1.99.1). Catalysed by methylmalonyl-CoA/ethylmalonyl-CoA epimerase: PSR62_16570.
  (2S)-Ethylmalonyl-CoA <=> (2R)-Ethylmalonyl-CoA (R09979, EC 5.1.99.1). Catalysed by methylmalonyl-CoA/ethylmalonyl-CoA epimerase: PSR62_16570.
  2-Oxoglutarate <=> L-Glutamate. L-Glutamate + NADP+ + H2O <=> 2-Oxoglutarate + Ammonia + NADPH + H+ (R00248, EC 1.4.1.13, 1.4.1.3, 1.4.1.4). Catalysed by glutamate dehydrogenase (NAD(P)+): PSR62_09730; glutamate dehydrogenase (NADP+): gdhA (PSR62_24555); glutamate synthase (NADPH) large chain: gltB (PSR62_12585); glutamate synthase (NADPH) small chain: PSR62_12590.
  D-Erythrose 4-phosphate + Glycerone phosphate <=> Sedoheptulose 1,7-bisphosphate. Sedoheptulose 1,7-bisphosphate <=> Glycerone phosphate + D-Erythrose 4-phosphate (R01829, EC 4.1.2.13). Catalysed by fructose-bisphosphate aldolase, class II: fba; fructose-bisphosphate aldolase, class I: PSR62_14475.
  S-Methyl-5-thio-D-ribose 1-phosphate <=> S-Methyl-5-thio-D-ribulose 1-phosphate (R04420, EC 5.3.1.23). Catalysed by methylthioribose-1-phosphate isomerase: mtnA (PSR62_03160).
  Uroporphyrinogen III <=> Precorrin 2. 2 S-Adenosyl-L-methionine + Uroporphyrinogen III <=> 2 S-Adenosyl-L-homocysteine + Precorrin 2 (R03194, EC 2.1.1.107). Catalysed by uroporphyrinogen III methyltransferase / synthase: cobA.
  Sirohydrochlorin <=> Cobalt-sirohydrochlorin. Sirohydrochlorin + Cobalt ion <=> Cobalt-sirohydrochlorin + 2 H+ (R05807, EC 4.99.1.3). Catalysed by sirohydrochlorin cobaltochelatase: PSR62_08770.
  trans-Anhydromevalonate 5-phosphate <=> Isopentenyl phosphate. trans-Anhydromevalonate 5-phosphate <=> Isopentenyl phosphate + CO2 (R12895, EC 4.1.1.126). Catalysed by flavin prenyltransferase: PSR62_18170.
  5-Oxopentanoate <=> Glutarate. 5-Oxopentanoate + NAD+ + H2O <=> Glutarate + NADH + H+ (R02401, EC 1.2.1.20). Catalysed by succinate-semialdehyde dehydrogenase / glutarate-semialdehyde dehydrogenase: PSR62_01650.
  (S)-2-Hydroxyglutarate <=> 2-Oxoglutarate. (S)-2-Hydroxyglutarate + Quinone <=> 2-Oxoglutarate + Hydroquinone (R12217, EC 1.1.5.13). Catalysed by (S)-2-hydroxyglutarate dehydrogenase: lhgO (PSR62_03635).
  Glycolate + Oxygen <=> Glyoxylate + Hydrogen peroxide (R00475, EC 1.1.3.15). Catalysed by glycolate dehydrogenase FAD-linked subunit: PSR62_25095; glycolate dehydrogenase FAD-binding subunit: PSR62_25090; glycolate dehydrogenase iron-sulfur subunit: PSR62_25085.
  Uridine <=> alpha-D-Ribose 1-phosphate. Uridine + Orthophosphate <=> Uracil + alpha-D-Ribose 1-phosphate (R01876, EC 2.4.2.2). Catalysed by pyrimidine-nucleoside phosphorylase: PSR62_03245; purine/pyrimidine-nucleoside phosphorylase: PSR62_14280.
  D-Ribulose 1-phosphate <=> Glycerone phosphate. D-Ribulose 1-phosphate <=> Glycerone phosphate + Glycolaldehyde (R12696, EC 4.1.2.17). Catalysed by L-fuculose-phosphate aldolase: PSR62_18520.
  Demethylmenaquinol <=> Menaquinol. Demethylmenaquinol + S-Adenosyl-L-methionine <=> Menaquinol + S-Adenosyl-L-homocysteine (R09736, EC 2.1.1.163). Catalysed by demethylmenaquinone methyltransferase / 2-methoxy-6-polyprenyl-1,4-benzoquinol methylase: ubiE (PSR62_18165).
  4-Hydroxybenzoate + all-trans-Polyprenyl diphosphate <=> 4-Hydroxy-3-polyprenylbenzoate. all-trans-Polyprenyl diphosphate + 4-Hydroxybenzoate <=> 4-Hydroxy-3-polyprenylbenzoate + Diphosphate (R05000, EC 2.5.1.39). Catalysed by 4-hydroxybenzoate polyprenyltransferase: ubiA (PSR62_18175).
  4-Hydroxy-3-polyprenylbenzoate <=> 2-Polyprenylphenol. 2-Polyprenylphenol + CO2 <=> 4-Hydroxy-3-polyprenylbenzoate (R04985, EC 4.1.1.98). Catalysed by 4-hydroxy-3-polyprenylbenzoate decarboxylase: PSR62_21620; flavin prenyltransferase: PSR62_18170.
  2-Methoxy-6-all-trans-polyprenyl-1,4-benzoquinol <=> 5-Methoxy-2-methyl-3-(all-trans-polyprenyl)benzene-1,4-diol. S-Adenosyl-L-methionine + 2-Methoxy-6-all-trans-polyprenyl-1,4-benzoquinol <=> S-Adenosyl-L-homocysteine + 5-Methoxy-2-methyl-3-(all-trans-polyprenyl)benzene-1,4-diol (R09737, EC 2.1.1.201). Catalysed by demethylmenaquinone methyltransferase / 2-methoxy-6-polyprenyl-1,4-benzoquinol methylase: ubiE.
  Xylitol <=> D-Xylulose. Xylitol + NAD+ <=> D-Xylulose + NADH + H+ (R01896, EC 1.1.1.14). Catalysed by L-iditol 2-dehydrogenase: PSR62_11885, PSR62_13325.
  D-Xylulose <=> D-Xylulose 5-phosphate. ATP + D-Xylulose <=> ADP + D-Xylulose 5-phosphate (R01639, EC 2.7.1.17). Catalysed by xylulokinase: xylB (PSR62_25145).
  N-Succinyl-2-L-amino-6-oxoheptanedioate <=> N-Succinyl-LL-2,6-diaminoheptanedioate. N-Succinyl-LL-2,6-diaminoheptanedioate + 2-Oxoglutarate <=> N-Succinyl-2-L-amino-6-oxoheptanedioate + L-Glutamate (R04475, EC 2.6.1.17). Catalysed by acetylornithine/N-succinyldiaminopimelate aminotransferase: PSR62_11800.
  Cob(II)yrinate a,c diamide <=> Adenosyl cobyrinate a,c diamide. 2 ATP + 2 Cob(II)yrinate a,c diamide + [Reduced NADPH---hemoprotein reductase] <=> 2 Triphosphate + 2 Adenosyl cobyrinate a,c diamide + [Oxidized NADPH---hemoprotein reductase] (R12184, EC 2.5.1.17). Catalysed by cob(I)alamin adenosyltransferase: PSR62_17845.
  Tetracycline <=> Chlortetracycline. Tetracycline + FADH2 + Cl- + Oxygen + H+ <=> Chlortetracycline + FAD + 2 H2O (R11478, EC 1.14.19.49). Catalysed by tetracycline 7-halogenase / FADH2 O2-dependent halogenase: PSR62_20040.
  Phenylacetic acid <=> Phenylacetyl-CoA. ATP + Phenylacetic acid + CoA <=> AMP + Diphosphate + Phenylacetyl-CoA (R02539, EC 6.2.1.30). Catalysed by phenylacetate-CoA ligase: PSR62_02865.
  (Z)-But-2-ene-1,2,3-tricarboxylate <=> (2S,3R)-3-Hydroxybutane-1,2,3-tricarboxylate. (2S,3R)-3-Hydroxybutane-1,2,3-tricarboxylate <=> (Z)-But-2-ene-1,2,3-tricarboxylate + H2O (R04425, EC 4.2.1.99). Catalysed by aconitate hydratase A / 2-methylisocitrate dehydratase: acnA.
  L-Leucine <=> 4-Methyl-2-oxopentanoate. L-Leucine + 2-Oxoglutarate <=> 4-Methyl-2-oxopentanoate + L-Glutamate (R01090, EC 2.6.1.42). Catalysed by branched-chain amino acid aminotransferase: ilvE, PSR62_12390.
  L-Galactose <=> L-Galactono-1,4-lactone. L-Galactose + NAD+ <=> L-Galactono-1,4-lactone + NADH + H+ (R07675, EC 1.1.1.122). Catalysed by D-threo-aldose 1-dehydrogenase: PSR62_12210, PSR62_17805.
  Isopenicillin N <=> Penicillin N (R04147, EC 5.1.1.17). Catalysed by isopenicillin-N epimerase: PSR62_08485.
  Oxaloacetate <=> L-Aspartate. L-Aspartate + 2-Oxoglutarate <=> Oxaloacetate + L-Glutamate (R00355, EC 2.6.1.1). Catalysed by aspartate aminotransferase: PSR62_23415.
  CO2 <=> Formylmethanofuran. Formylmethanofuran + 2 Oxidized ferredoxin + H2O <=> Methanofuran + 2 Reduced ferredoxin + CO2 + 2 H+ (R03015, EC 1.2.7.12). Catalysed by formylmethanofuran dehydrogenase subunit A: PSR62_04075; formylmethanofuran dehydrogenase subunit C: PSR62_04065.
  Formylmethanofuran <=> 5-Formyl-5,6,7,8-tetrahydromethanopterin. Formylmethanofuran + 5,6,7,8-Tetrahydromethanopterin <=> Methanofuran + 5-Formyl-5,6,7,8-tetrahydromethanopterin (R03390, EC 2.3.1.101). Catalysed by formylmethanofuran--tetrahydromethanopterin N-formyltransferase: fhcD (PSR62_04070).
  5-Formyl-5,6,7,8-tetrahydromethanopterin <=> 5,10-Methenyltetrahydromethanopterin. 5,10-Methenyltetrahydromethanopterin + H2O <=> 5-Formyl-5,6,7,8-tetrahydromethanopterin + H+ (R03464, EC 3.5.4.27). Catalysed by methenyltetrahydromethanopterin cyclohydrolase: mch (PSR62_10040).
  N-Acetyl-L-citrulline <=> L-Citrulline. N-Acetyl-L-citrulline + H2O <=> Acetate + L-Citrulline (R09107, EC 3.5.1.16). Catalysed by acetylornithine deacetylase: PSR62_05435.
  Indoleglycerol phosphate <=> Indole. Indoleglycerol phosphate <=> Indole + D-Glyceraldehyde 3-phosphate (R02340, EC 4.2.1.20). Catalysed by tryptophan synthase alpha chain: trpA; tryptophan synthase beta chain: trpB.
  Acetate <=> Acetyl-CoA. ATP + Acetate + CoA <=> AMP + Diphosphate + Acetyl-CoA (R00235, EC 6.2.1.1). Catalysed by acetyl-CoA synthetase: acs (PSR62_22830).
  L-Gulonate <=> L-Gulono-1,4-lactone. L-Gulono-1,4-lactone + H2O <=> L-Gulonate (R02933, EC 3.1.1.17). Catalysed by gluconolactonase: PSR62_12795, PSR62_17400, PSR62_21770, PSR62_23625.
  5,10-Methylenetetrahydrofolate <=> 5-Methyltetrahydrofolate. 5-Methyltetrahydrofolate + NAD+ <=> 5,10-Methylenetetrahydrofolate + NADH + H+ (R07168, EC 1.5.1.54). Catalysed by methylenetetrahydrofolate reductase (NADH): metF (PSR62_08525).
  2-Oxo-3-hydroxy-4-phosphobutanoate <=> O-Phospho-4-hydroxy-L-threonine. O-Phospho-4-hydroxy-L-threonine + 2-Oxoglutarate <=> 2-Oxo-3-hydroxy-4-phosphobutanoate + L-Glutamate (R05085, EC 2.6.1.52). Catalysed by phosphoserine aminotransferase: serC.
  3-Amino-2-oxopropyl phosphate <=> Pyridoxine phosphate. 3-Amino-2-oxopropyl phosphate + 1-Deoxy-D-xylulose 5-phosphate <=> Pyridoxine phosphate + Orthophosphate + 2 H2O (R05838, EC 2.6.99.2). Catalysed by pyridoxine 5-phosphate synthase: PSR62_22105.
  Pyridoxine phosphate <=> Pyridoxal phosphate. Pyridoxine phosphate + Oxygen <=> Hydrogen peroxide + Pyridoxal phosphate (R00278, EC 1.4.3.5). Catalysed by pyridoxamine 5'-phosphate oxidase: pdxH (PSR62_03750).
  2-Dehydro-3-deoxy-D-gluconate <=> 2-Dehydro-3-deoxy-6-phospho-D-gluconate. ATP + 2-Dehydro-3-deoxy-D-gluconate <=> ADP + 2-Dehydro-3-deoxy-6-phospho-D-gluconate (R01541, EC 2.7.1.45). Catalysed by 2-dehydro-3-deoxygluconokinase: PSR62_06280.
  O-Phospho-L-serine <=> N-[(2S)-2-Amino-2-carboxyethyl]-L-glutamate. O-Phospho-L-serine + L-Glutamate <=> N-[(2S)-2-Amino-2-carboxyethyl]-L-glutamate + Orthophosphate (R11705, EC 2.5.1.140). Catalysed by N-(2-amino-2-carboxyethyl)-L-glutamate synthase: sbnA (PSR62_15405).
  IMP <=> Inosine. IMP + H2O <=> Inosine + Orthophosphate (R01126, EC 3.1.3.5). Catalysed by 5'-nucleotidase: PSR62_05265; 5'/3'-nucleotidase: surE.
  AMP <=> Adenosine. AMP + H2O <=> Adenosine + Orthophosphate (R00183, EC 3.1.3.5). Catalysed by 5'-nucleotidase: PSR62_05265; 5'/3'-nucleotidase: surE.
  Inosine <=> Hypoxanthine. Inosine + Orthophosphate <=> Hypoxanthine + alpha-D-Ribose 1-phosphate (R01863, EC 2.4.2.1). Catalysed by purine-nucleoside phosphorylase: PSR62_10390, PSR62_13130; purine/pyrimidine-nucleoside phosphorylase: PSR62_14280.
  Thiamin monophosphate <=> Thiamine. Thiamin monophosphate + H2O <=> Thiamine + Orthophosphate (R02135, EC 3.1.3.100). Catalysed by ribosome biogenesis GTPase / thiamine phosphate phosphatase: rsgA (PSR62_17870).
  2-trans,6-trans-Farnesal <=> Farnesoic acid. 2-trans,6-trans-Farnesal + NAD+ + H2O <=> Farnesoic acid + NADH + H+ (R08146, EC 1.2.1.3). Catalysed by aldehyde dehydrogenase (NAD+): PSR62_03360, PSR62_22180.
  3-Ureidopropionate <=> beta-Alanine. 3-Ureidopropionate + H2O <=> beta-Alanine + CO2 + Ammonia (R00905, EC 3.5.1.6). Catalysed by beta-ureidopropionase / N-carbamoyl-L-amino-acid hydrolase: PSR62_22755.
  (R)-3-Ureidoisobutyrate <=> (R)-3-Amino-2-methylpropanoate. (R)-3-Ureidoisobutyrate + H2O <=> (R)-3-Amino-2-methylpropanoate + CO2 + Ammonia (R04666, EC 3.5.1.6). Catalysed by beta-ureidopropionase / N-carbamoyl-L-amino-acid hydrolase: PSR62_22755.
  L-Threonine <=> 2-Oxobutanoate. L-Threonine <=> 2-Oxobutanoate + Ammonia (R00996, EC 4.3.1.19). Catalysed by threonine dehydratase: ilvA (PSR62_13685).
  (Gal)1 (GlcNAc)2 (S)1 <=> (Gal)1 (GlcNAc)1 (S)1. G13074 + H2O <=> G01391 + N-Acetyl-D-glucosamine (R07809, EC 3.2.1.52). Catalysed by hexosaminidase: PSR62_14150.
  (Gal)1 (GlcNAc)2 (S)2 <=> (Gal)1 (GlcNAc)1 (S)1. G13073 + H2O <=> G01391 + N-Acetyl-D-glucosamine 6-sulfate (R07810, EC 3.2.1.52). Catalysed by hexosaminidase: PSR62_14150.
  7,8-Dihydroneopterin 3'-triphosphate <=> 6-Pyruvoyltetrahydropterin. 7,8-Dihydroneopterin 3'-triphosphate <=> 6-Pyruvoyltetrahydropterin + Triphosphate (R04286, EC 4.2.3.12). Catalysed by 6-pyruvoyltetrahydropterin/6-carboxytetrahydropterin synthase: PSR62_06125, queD.
  UDP-N-acetyl-3-(1-carboxyvinyl)-D-glucosamine <=> UDP-N-acetylmuramate. UDP-N-acetylmuramate + NAD+ <=> UDP-N-acetyl-3-(1-carboxyvinyl)-D-glucosamine + NADH + H+ (R03191, EC 1.3.1.98). Catalysed by UDP-N-acetylmuramate dehydrogenase: PSR62_18355.
  UDP-N-acetyl-3-(1-carboxyvinyl)-D-glucosamine <=> UDP-N-acetylmuramate. UDP-N-acetylmuramate + NADP+ <=> UDP-N-acetyl-3-(1-carboxyvinyl)-D-glucosamine + NADPH + H+ (R03192, EC 1.3.1.98). Catalysed by UDP-N-acetylmuramate dehydrogenase: PSR62_18355.
  Ammonia <=> L-Glutamine. ATP + L-Glutamate + Ammonia <=> ADP + Orthophosphate + L-Glutamine (R00253, EC 6.3.1.2). Catalysed by glutamine synthetase: PSR62_09095.
  (2R)-O-Phospho-3-sulfolactate <=> (2R)-3-Sulfolactate. (2R)-O-Phospho-3-sulfolactate + H2O <=> (2R)-3-Sulfolactate + Orthophosphate (R05789, EC 3.1.3.71). Catalysed by 2-phosphosulfolactate phosphatase: PSR62_25165.
  (2R)-3-Sulfolactate <=> 3-Sulfopyruvate. (2R)-3-Sulfolactate + NAD+ <=> 3-Sulfopyruvate + NADH + H+ (R07136, EC 1.1.1.37). Catalysed by malate dehydrogenase: mdh.
  L-Aspartate 4-semialdehyde <=> L-2,4-Diaminobutanoate. L-Glutamate + L-Aspartate 4-semialdehyde <=> 2-Oxoglutarate + L-2,4-Diaminobutanoate (R06977, EC 2.6.1.76). Catalysed by diaminobutyrate-2-oxoglutarate transaminase: ectB (PSR62_09050).
  L-Tyrosine <=> 3-(4-Hydroxyphenyl)pyruvate. L-Tyrosine + 2-Oxoglutarate <=> 3-(4-Hydroxyphenyl)pyruvate + L-Glutamate (R00734, EC 2.6.1.1, 2.6.1.9). Catalysed by aspartate aminotransferase: PSR62_23415; histidinol-phosphate aminotransferase: hisC.
  O-Phospho-L-homoserine <=> L-Threonine. O-Phospho-L-homoserine + H2O <=> L-Threonine + Orthophosphate (R01466, EC 4.2.3.1). Catalysed by threonine synthase: thrC (PSR62_01775).
  L-Xylulose 5-phosphate <=> L-Ribulose 5-phosphate. L-Ribulose 5-phosphate <=> L-Xylulose 5-phosphate (R03244, EC 5.1.3.22). Catalysed by L-ribulose-5-phosphate 3-epimerase: PSR62_07130, PSR62_20215.
  L-Serine <=> Pyruvate. L-Serine <=> Pyruvate + Ammonia (R00220, EC 4.3.1.17, 4.3.1.19). Catalysed by L-serine dehydratase: PSR62_05715, PSR62_06190; threonine dehydratase: ilvA.
  3-Aminopropanal <=> beta-Alanine. 3-Aminopropanal + NAD+ + H2O <=> beta-Alanine + NADH + H+ (R00904, EC 1.2.1.3). Catalysed by aldehyde dehydrogenase (NAD+): PSR62_03360, PSR62_22180.
  8-Amino-7-(carboxyamino)nonanoate <=> Dethiobiotin. 8-Amino-7-(carboxyamino)nonanoate + ATP <=> Dethiobiotin + ADP + Orthophosphate (R12934, EC 6.3.3.3). Catalysed by dethiobiotin synthetase: bioD.
  D-Glucose 1-phosphate <=> CDP-glucose. CTP + D-Glucose 1-phosphate <=> Diphosphate + CDP-glucose (R00956, EC 2.7.7.33). Catalysed by glucose-1-phosphate cytidylyltransferase: rfbF (PSR62_02425).
  CDP-4-dehydro-6-deoxy-D-glucose <=> CDP-4-dehydro-3,6-dideoxy-D-glucose. CDP-4-dehydro-3,6-dideoxy-D-glucose + NAD+ + H2O <=> CDP-4-dehydro-6-deoxy-D-glucose + NADH + H+ (R03391, EC 1.17.1.1). Catalysed by CDP-4-dehydro-6-deoxyglucose reductase, E1: PSR62_06905.
  CDP-4-dehydro-6-deoxy-D-glucose <=> CDP-4-dehydro-3,6-dideoxy-D-glucose. CDP-4-dehydro-3,6-dideoxy-D-glucose + NADP+ + H2O <=> CDP-4-dehydro-6-deoxy-D-glucose + NADPH + H+ (R03392, EC 1.17.1.1). Catalysed by CDP-4-dehydro-6-deoxyglucose reductase, E1: PSR62_06905.
  CDP-3,6-dideoxy-D-glucose <=> CDP-3,6-dideoxy-D-mannose (R04266, EC 5.1.3.10). Catalysed by CDP-paratose 2-epimerase: PSR62_08605.
  L-Glutamate + L-Cysteine <=> gamma-L-Glutamyl-L-cysteine. ATP + L-Glutamate + L-Cysteine <=> ADP + Orthophosphate + gamma-L-Glutamyl-L-cysteine (R00894, EC 6.3.2.2). Catalysed by glutamate---cysteine ligase / carboxylate-amine ligase: PSR62_15235.
  L-Histidine <=> Hercynine. L-Histidine + 3 S-Adenosyl-L-methionine + H+ <=> Hercynine + 3 S-Adenosyl-L-homocysteine (R01169, EC 2.1.1.44). Catalysed by L-histidine Nalpha-methyltransferase: egtD (PSR62_17295).
  Decaprenol phosphate + UDP-N-acetyl-D-glucosamine <=> GlcNAc-pyrophosphoryldecaprenol. UDP-N-acetyl-D-glucosamine + Decaprenol phosphate <=> UMP + GlcNAc-pyrophosphoryldecaprenol (R12075, EC 2.7.8.35). Catalysed by UDP-GlcNAc:undecaprenyl-phosphate/decaprenyl-phosphate GlcNAc-1-phosphate transferase: PSR62_09765, PSR62_10670.
  N-Acetyl-alpha-D-galactosamine 1-phosphate <=> UDP-N-acetyl-D-galactosamine. UTP + N-Acetyl-alpha-D-galactosamine 1-phosphate <=> Diphosphate + UDP-N-acetyl-D-galactosamine (R10183, EC 2.7.7.83). Catalysed by UDP-N-acetylglucosamine/UDP-N-acetylgalactosamine diphosphorylase: PSR62_09620.
  1D-myo-Inositol 3-phosphate <=> myo-Inositol. 1D-myo-Inositol 3-phosphate + H2O <=> myo-Inositol + Orthophosphate (R01187, EC 3.1.3.25). Catalysed by myo-inositol-1(or 4)-monophosphatase: PSR62_12495, PSR62_21980.
  N4-Acetylaminobutanal <=> 4-Acetamidobutanoate. N4-Acetylaminobutanal + NAD+ + H2O <=> 4-Acetamidobutanoate + NADH + H+ (R05050, EC 1.2.1.3). Catalysed by aldehyde dehydrogenase (NAD+): PSR62_03360, PSR62_22180.
  D-Ribulose 5-phosphate + Formaldehyde <=> D-arabino-Hex-3-ulose 6-phosphate (R05338, EC 4.1.2.43). Catalysed by 3-hexulose-6-phosphate synthase: PSR62_13330.
  (S)-1-Pyrroline-5-carboxylate <=> L-Proline. L-Proline + NAD+ <=> (S)-1-Pyrroline-5-carboxylate + NADH + H+ (R01248, EC 1.5.1.2). Catalysed by pyrroline-5-carboxylate reductase: proC.
  dTDP-4-oxo-6-deoxy-D-glucose <=> dTDP-4-amino-4,6-dideoxy-D-galactose. dTDP-4-amino-4,6-dideoxy-D-galactose + 2-Oxoglutarate <=> dTDP-4-oxo-6-deoxy-D-glucose + L-Glutamate (R04438, EC 2.6.1.59). Catalysed by dTDP-4-amino-4,6-dideoxygalactose transaminase: rffA (PSR62_18635).
  alpha-D-Glucose 6-phosphate <=> D-Glucose 1-phosphate. D-Glucose 1-phosphate <=> alpha-D-Glucose 6-phosphate (R00959, EC 5.4.2.2). Catalysed by phosphoglucomutase: PSR62_11690.
  L-Arogenate <=> L-Phenylalanine. L-Arogenate <=> L-Phenylalanine + H2O + CO2 (R00691, EC 4.2.1.51). Catalysed by chorismate mutase / prephenate dehydratase: pheA.
  UDP-glucuronate <=> UDP-D-xylose. UDP-glucuronate <=> UDP-D-xylose + CO2 (R01384, EC 4.1.1.35). Catalysed by UDP-glucuronate decarboxylase: PSR62_16490.
  L-Ornithine <=> Putrescine. L-Ornithine <=> Putrescine + CO2 (R00670, EC 4.1.1.17). Catalysed by ornithine decarboxylase: PSR62_06760.
